Path2Models BMID000000140377: Galactose metabolism
Organism: Sulfurospirillum deleyianum (strain ATCC 51133 / DSM 6946 / 5175)
4 reactions and 6 genes.
The model assigns no subsystems; reactions are grouped by the KEGG pathway of their KEGG reaction, so a group may be only a fragment of its pathway. Arrows are two-way because the pipeline did not curate directions.

reaction | equation | compartment | EC | gene rule | PMID
alpha-D-Glucose 1-phosphate 1,6-phosphomutase | alpha-D-glucose 6-phosphate(2-) ⇌ alpha-D-glucose 1-phosphate(2-) | intracellular | 5.4.2.10, 5.4.2.2, 5.4.2.5, 5.4.2.6, 5.4.2.8 | Sdel_1799 | -
UTP:alpha-D-glucose-1-phosphate uridylyltransferase | H(+) + diphosphate(3-) + UDP-D-glucose(2-) ⇌ H(+) + UTP (3-) + alpha-D-glucose 1-phosphate(2-) | intracellular | 2.7.7.9 | Sdel_0044 or MetaCyc_GHVA_50_MONOMER | -
UDP-glucose 4-epimerase | UDP-D-glucose(2-) ⇌ UDP-alpha-D-galactose | intracellular | 5.1.3.2 | Sdel_1772 or Sdel_1793 or MetaCyc_GHVA_1836_MONOMER | -
UDP-D-galactopyranose furanomutase | UDP-alpha-D-galactose ⇌ UDP-alpha-D-galactofuranose | intracellular | 5.4.99.9 | - | -

Genes: Sdel_1799, Sdel_0044, MetaCyc_GHVA_50_MONOMER, Sdel_1772, Sdel_1793, MetaCyc_GHVA_1836_MONOMER